One subsystem of Lactobacillus plantarum strain NRCC1 (Tjmoutinho/Lactobacillus), a genome-scale metabolic model of Lactiplantibacillus plantarum: 8 reactions and 14 genes.
The model file names no subsystems; reactions are grouped by the subsystem or pathway that their identifiers have in BiGG, VMH, KEGG or MetaCyc, so a group may be only a fragment of its pathway.

reaction | equation | compartment | EC | gene rule | PMID
(S)-2-Methyl-3-oxopropanoyl-CoA:pyruvate carboxyltransferase | Pyruvate + D-methylmalonyl-CoA ⇌ Oxaloacetate + Propionyl-CoA | cytosol | 2.1.3.1 | 1590_._263_._peg_._2192 | -
Malonyl-CoA:pyruvate carboxytransferase | Pyruvate + Malonyl-CoA ⇌ Acetyl-CoA + Oxaloacetate | cytosol | 2.1.3.1 | 1590_._263_._peg_._2192 | -
propanoyl-CoA:formate C-propanoyltransferase | CoA + 2-Oxobutyrate ⇌ Formate + Propionyl-CoA | cytosol | 2.3.1.-, 2.3.1.54 | 1590_._263_._peg_._2105 or 1590_._263_._peg_._2703 | -
propanoyl-CoA:phosphate propanoyltransferase | Phosphate + Propionyl-CoA ⇌ CoA + Propionyl phosphate | cytosol | 2.3.1.-, 2.3.1.222, 2.3.1.8 | 1590_._263_._peg_._656 | -
ATP:propanoate phosphotransferase | ATP + Propionate ⇌ ADP + Propionyl phosphate | cytosol | 2.7.2.1, 2.7.2.15 | 1590_._263_._peg_._184 or 1590_._263_._peg_._1848 or 1590_._263_._peg_._274 | -
3-oxopropanoate:NADP+ oxidoreductase (CoA-malonylating) | NADP + CoA + 3-Oxopropanoate ⇌ NADPH + H+ + Malonyl-CoA | cytosol | 1.2.1.-, 1.2.1.18, 1.2.1.75 | 1590_._263_._peg_._2082 | -
Propane-1,3-diol:NAD+ 1-oxidoreductase | NADH + H+ + Propanal ⇌ NAD + Optal | cytosol | 1.1.1.1, 1.1.1.202 | 1590_._263_._peg_._2493 | -
2-Hydroxybutyrate:NAD+ oxidoreductase | NAD + 2-Hydroxybutyrate ⇌ NADH + H+ + 2-Oxobutyrate | cytosol | 1.1.1.27 | 1590_._263_._peg_._1944 or 1590_._263_._peg_._310 or 1590_._263_._peg_._459 or 1590_._263_._peg_._896 or 1590_._263_._peg_._977 | -

Subsystem: Propanoate metabolism